One subsystem of KBase model GCF_000019725.1, a genome-scale metabolic model of Methylobacterium radiotolerans JCM 2831: 51 reactions and 74 genes.
The model file names no subsystems; reactions are grouped by the subsystem or pathway that their identifiers have in BiGG, VMH, KEGG or MetaCyc, so a group may be only a fragment of its pathway.

reaction | equation | compartment | EC | gene rule | PMID
inosine:phosphate alpha-D-ribosyltransferase | Phosphate + Inosine <-> HYXN + Ribose 1-phosphate | cytosol | 2.4.2.1, 2.4.2.15 | MRAD2831_RS51450 | -
IMP:diphosphate phospho-D-ribosyltransferase | PRPP + HYXN -> PPi + H+ + IMP | cytosol | 2.4.2.8 | hpt | -
IMP:L-aspartate ligase (GDP-forming) | GTP + L-Aspartate + IMP -> Phosphate + GDP + 2 H+ + Adenylosuccinate | cytosol | 6.3.4.4 | MRAD2831_RS59855 | -
N6-(1,2-dicarboxyethyl)AMP AMP-lyase (fumarate-forming) | Adenylosuccinate <-> AMP + Fumarate | cytosol | 4.3.2.2 | purB | -
1-(5'-Phosphoribosyl)-5-amino-4-(N-succinocarboxamide)-imidazole AMP-lyase | SAICAR <-> H+ + Fumarate + AICAR | cytosol | 4.3.2.2 | purB | -
10-Formyltetrahydrofolate:5'-phosphoribosyl-5-amino-4-imidazolecarboxamide formyltransferase | 10-Formyltetrahydrofolate + AICAR <-> Tetrahydrofolate + FAICAR | cytosol | 2.1.2.3 | purH | -
10-Formyltetrahydrofolate:5'-phosphoribosylglycinamide formyltransferase | 10-Formyltetrahydrofolate + GAR <-> H+ + Tetrahydrofolate + N-Formyl-GAR | cytosol | 2.1.2.2 | purN | -
5'-Phosphoribosylformylglycinamide:L-glutamine amido-ligase (ADP-forming) | H2O + ATP + L-Glutamine + N-Formyl-GAR -> ADP + Phosphate + L-Glutamate + H+ + 5'-Phosphoribosylformylglycinamidine | cytosol | 6.3.5.3 | purQ and purS and purL | -
2-(Formamido)-N1-(5-phosphoribosyl)acetamidine cyclo-ligase (ADP-forming) | ATP + 5'-Phosphoribosylformylglycinamidine <-> ADP + Phosphate + H+ + AIR | cytosol | 6.3.3.1 | purM | -
IMP 1,2-hydrolase (decyclizing) | H2O + IMP <-> FAICAR | cytosol | 2.1.2.3, 3.5.4.10 | purH | -
IMP:NAD+ oxidoreductase | H2O + NAD + IMP <-> NADH + H+ + XMP | cytosol | 1.1.1.205 | MRAD2831_RS54950 and guaB | -
Xanthosine-5'-phosphate:L-glutamine amido-ligase (AMP-forming) | H2O + ATP + L-Glutamine + XMP -> PPi + AMP + L-Glutamate + 3 H+ + GMP | cytosol | 6.3.5.2 | guaA and MRAD2831_RS56865 | -
ATP:GMP phosphotransferase | ATP + H+ + GMP <-> ADP + GDP | cytosol | 2.7.4.8 | phnN and gmk | -
hypoxanthine:NAD+ oxidoreductase | H2O + NAD + HYXN <-> NADH + H+ + XAN | cytosol | 1.17.1.4 | (MRAD2831_RS58955 and MRAD2831_RS39560 and MRAD2831_RS53085 and MRAD2831_RS54225) or MRAD2831_RS33015 or MRAD2831_RS33010 or MRAD2831_RS33015 | -
xanthine:NAD+ oxidoreductase | H2O + NAD + XAN -> NADH + H+ + Urate | cytosol | 1.1.1.204, 1.17.1.4 | (MRAD2831_RS39560 and MRAD2831_RS53085 and MRAD2831_RS58955 and MRAD2831_RS54225) or (MRAD2831_RS33015 and MRAD2831_RS33010) | -
XMP:pyrophosphate phosphoribosyltransferase | PRPP + XAN -> PPi + H+ + XMP | cytosol | 2.4.2.22, 2.4.2.8 | hpt | -
Xanthosine:orthophosphate ribosyltransferase | Phosphate + Xanthosine <-> XAN + Ribose 1-phosphate | cytosol | 2.4.2.-, 2.4.2.1 | MRAD2831_RS51450 | -
guanosine:phosphate alpha-D-ribosyltransferase | Phosphate + Guanosine <-> Guanine + Ribose 1-phosphate | cytosol | 2.4.2.1, 2.4.2.15 | MRAD2831_RS51450 | -
GMP:diphosphate 5-phospho-alpha-D-ribosyltransferase | PRPP + Guanine -> PPi + H+ + GMP | cytosol | 2.4.2.22, 2.4.2.7, 2.4.2.8 | hpt | -
Deoxyguanosine:orthophosphate ribosyltransferase | Phosphate + Deoxyguanosine <-> Guanine + deoxyribose-1-phosphate | cytosol | 2.4.2.1, 2.4.2.4 | MRAD2831_RS51450 | -
Guanine aminohydrolase | H2O + H+ + Guanine -> NH3 + XAN | cytosol | 3.5.4.3 | MRAD2831_RS62540 and MRAD2831_RS55695 and MRAD2831_RS52190 | -
Deoxyadenosine:orthophosphate ribosyltransferase | Phosphate + Deoxyadenosine <-> Adenine + deoxyribose-1-phosphate | cytosol | 2.4.2.1 | MRAD2831_RS51450 | -
Adenine aminohydrolase | H2O + H+ + Adenine -> NH3 + HYXN | cytosol | 3.5.4.2 | ade | -
Deoxyinosine:orthophosphate ribosyltransferase | Phosphate + Deoxyinosine <-> HYXN + deoxyribose-1-phosphate | cytosol | 2.4.2.1, 2.4.2.4 | MRAD2831_RS51450 | -
AMP phosphoribohydrolase | H2O + AMP <-> ribose-5-phosphate + Adenine | cytosol | 3.2.2.4 | MRAD2831_RS34255 | -
AMP:diphosphate phospho-D-ribosyltransferase | PRPP + Adenine -> PPi + AMP + H+ | cytosol | 2.4.2.7, 2.4.2.8 | MRAD2831_RS49390 | -
Adenosine:phosphate alpha-D-ribosyltransferase | Phosphate + Adenosine <-> Adenine + Ribose 1-phosphate | cytosol | 2.4.2.1 | MRAD2831_RS51450 | -
guanosine-3',5'-bis(diphosphate) 3'-diphosphohydrolase | H2O + Guanosine 3',5'-bis(diphosphate) -> PPi + GDP | cytosol | 3.1.7.2 | MRAD2831_RS42435 and MRAD2831_RS41355 and MRAD2831_RS33305 | -
(S)-ureidoglycolate amidohydrolase (decarboxylating) | H2O + 2 H+ + Ureidoglycolate -> CO2 + 2 NH3 + Glyoxalate | cytosol | 3.5.1.116, 3.5.3.19 | MRAD2831_RS46910 | -
ATP:AMP phosphotransferase | ATP + AMP + H+ <-> 2 ADP | cytosol | 2.7.4.3 | MRAD2831_RS42850 | -
1-(5-Phospho-D-ribosyl)-5-amino-4-imidazolecarboxylate carboxy-lyase | H+ + 5'-Phosphoribosyl-4-carboxy-5-aminoimidazole -> CO2 + AIR | cytosol | 4.1.1.21 | (MRAD2831_RS37295 and purE) or MRAD2831_RS37295 or purE | -
(S)-Ureidoglycolate:NADP+ oxidoreductase | NADP + Ureidoglycolate <-> NADPH + H+ + Oxalurate | cytosol | 1.1.1.154 | MRAD2831_RS61480 | -
(S)-Ureidoglycolate:NAD+ oxidoreductase | NAD + Ureidoglycolate <-> NADH + H+ + Oxalurate | cytosol | 1.1.1.154, 1.1.1.350 | MRAD2831_RS61480 | -
rxn04457 | 5-Hydroxy-2-oxo-4-ureido-2,5-dihydro-1H-imidazole-5-carboxylate -> CO2 + (R)-Allantoin | cytosol | - | - | -
5-phosphoribosylamine:diphosphate phospho-alpha-D-ribosyltransferase (glutamate-amidating) | H2O + L-Glutamine + PRPP -> PPi + L-Glutamate + H+ + 5-Phosphoribosylamine | cytosol | 2.4.2.14 | purF | -
5-Phospho-D-ribosylamine:glycine ligase (ADP-forming) | ATP + Glycine + 5-Phosphoribosylamine -> ADP + Phosphate + H+ + GAR | cytosol | 6.3.4.13 | purD | -
ATP:GDP phosphotransferase | ATP + GDP <-> ADP + GTP | cytosol | 2.7.4.6 | ndk | -
ATP:(d)GMP phosphotransferase | ATP + H+ + dGMP <-> ADP + dGDP | cytosol | 2.7.4.12, 2.7.4.8 | phnN and gmk | -
ATP:dGDP phosphotransferase | ATP + dGDP <-> ADP + dGTP | cytosol | 2.7.4.6 | ndk | -
1-(5-Phosphoribosyl)-5-amino-4-carboxyimidazole:L-aspartate ligase (ADP-forming) | ATP + L-Aspartate + 5'-Phosphoribosyl-4-carboxy-5-aminoimidazole -> ADP + Phosphate + H+ + SAICAR | cytosol | 6.3.2.6 | MRAD2831_RS46615 and purC | -
ATP:IDP phosphotransferase | ATP + IDP <-> ADP + ITP | cytosol | 2.7.4.6 | ndk | -
ADPribose ribophosphohydrolase | H2O + ADPribose -> AMP + 2 H+ + ribose-5-phosphate | cytosol | 3.6.1.-, 3.6.1.13, 3.6.1.21 | MRAD2831_RS51745 and MRAD2831_RS38045 | -
ATP:sulfate adenylyltransferase | ATP + Sulfate <-> PPi + APS | cytosol | 2.7.7.4 | cysD or cysN | -
ATP:adenylylsulfate 3'-phosphotransferase | ATP + APS <-> ADP + 3-phosphoadenylylsulfate + H+ | cytosol | 2.7.1.25 | cysN and cysC | -
ATP:GTP 3'-diphosphotransferase | ATP + GTP <-> AMP + 2 H+ + Guanosine 5'-triphosphate,3'-diphosphate | cytosol | 2.7.6.5 | MRAD2831_RS41355 | -
ATP diphosphate-lyase (cyclizing; 3',5'-cyclic-AMP-forming) | ATP -> PPi + H+ + cAMP | cytosol | 4.6.1.1 | (MRAD2831_RS36905 and MRAD2831_RS59955 and MRAD2831_RS52880 and MRAD2831_RS33430 and MRAD2831_RS39360 and MRAD2831_RS38830 and MRAD2831_RS34860 and MRAD2831_RS53885 and MRAD2831_RS42340 and MRAD2831_RS33080 and MRAD2831_RS35910 and MRAD2831_RS33615 and MRAD2831_RS54645 and MRAD2831_RS58010 and MRAD2831_RS47245 and MRAD2831_RS47735 and MRAD2831_RS59945) or (MRAD2831_RS36905 and MRAD2831_RS52880 and MRAD2831_RS59955 and MRAD2831_RS33430 and MRAD2831_RS39360 and MRAD2831_RS38830 and MRAD2831_RS34860 and MRAD2831_RS53885 and MRAD2831_RS42340 and MRAD2831_RS35910 and MRAD2831_RS33080 and MRAD2831_RS33615 and MRAD2831_RS54645 and MRAD2831_RS58010 and MRAD2831_RS47245 and MRAD2831_RS47735 and MRAD2831_RS59945) | -
Urea amidohydrolase | H2O + 2 H+ + Urea -> CO2 + 2 NH3 | cytosol | 3.5.1.5 | (ureC and MRAD2831_RS46180 and ureC and MRAD2831_RS62460) or (ureG and MRAD2831_RS46190 and MRAD2831_RS46195 and MRAD2831_RS44250 and MRAD2831_RS62445 and ureE and ureG and MRAD2831_RS62465 and MRAD2831_RS41890) | -
ATP:dAMP phosphotransferase | ATP + H+ + dAMP <-> ADP + dADP | cytosol | 2.7.4.11, 2.7.4.3 | MRAD2831_RS42850 | -
ATP:dADP phosphotransferase | ATP + dADP <-> ADP + dATP | cytosol | 2.7.4.6 | ndk | -
2'-Deoxyguanosine 5'-triphosphate:oxydized-thioredoxin 2'-oxidoreductase | GTP + trdrd -> H2O + dGTP + trdox | cytosol | 1.17.4.2 | - | -
2'-Deoxyadenosine 5'-triphosphate:oxydized-thioredoxin 2'-oxidoreductase | ATP + trdrd -> H2O + dATP + trdox | cytosol | 1.17.4.2 | - | -

Subsystem: Purine metabolism